Pathway: Biosynthesis of secondary metabolites - Brevundimonas sp. NIBR11 (part 1 of 2)
KEGG pathway bren01110
Organism: Brevundimonas sp. NIBR11 (Prokaryotes > Bacteria > Alphaproteobacteria > Brevundimonas)
Projected from a reference pathway through KEGG orthologs, so not all of it need apply to this organism.
Only part of this genome's gene assignments is listed here.
Class: Pathway map

[Valine/isoleucine biosynthesis, pyruvate => valine / 2-oxobutanoate => isoleucine (module M00019, complete in this genome)]
(1) Pyruvate <=> (S)-2-Acetolactate. (S)-2-Acetolactate + CO2 <=> 2 Pyruvate (R00226, EC 2.2.1.6). Catalysed by acetolactate synthase I/II/III large subunit: ilvG (KKHFBJBL_02245), ilvB1 (KKHFBJBL_02475).
(2) (S)-2-Acetolactate <=> 3-Hydroxy-3-methyl-2-oxobutanoic acid (R05071, EC 1.1.1.86). Catalysed by ketol-acid reductoisomerase: ilvC_1 (KKHFBJBL_01238), ilvC_2 (KKHFBJBL_02246).
(3) 3-Hydroxy-3-methyl-2-oxobutanoic acid <=> (R)-2,3-Dihydroxy-3-methylbutanoate. (R)-2,3-Dihydroxy-3-methylbutanoate + NADP+ <=> 3-Hydroxy-3-methyl-2-oxobutanoic acid + NADPH + H+ (R04440, EC 1.1.1.86). Catalysed by ketol-acid reductoisomerase: ilvC_1, ilvC_2.
- Alternative to steps 2-3: (S)-2-Acetolactate => (R)-2,3-Dihydroxy-3-methylbutanoate. (R)-2,3-Dihydroxy-3-methylbutanoate + NADP+ <=> (S)-2-Acetolactate + NADPH + H+ (R04439, EC 1.1.1.86). Catalysed by ketol-acid reductoisomerase: ilvC_1, ilvC_2.
(4) (R)-2,3-Dihydroxy-3-methylbutanoate <=> 3-Methyl-2-oxobutanoic acid. (R)-2,3-Dihydroxy-3-methylbutanoate <=> 3-Methyl-2-oxobutanoic acid + H2O (R04441, EC 4.2.1.9). Catalysed by dihydroxy-acid dehydratase: ilvD (KKHFBJBL_02247).
(5) 3-Methyl-2-oxobutanoic acid <=> L-Valine. L-Valine + 2-Oxoglutarate <=> 3-Methyl-2-oxobutanoic acid + L-Glutamate (R01214, EC 2.6.1.42). Catalysed by branched-chain amino acid aminotransferase: ilvE (KKHFBJBL_02041).
(6) New starting compound: 2-Oxobutanoate <=> (S)-2-Aceto-2-hydroxybutanoate. Pyruvate + 2-Oxobutanoate <=> (S)-2-Aceto-2-hydroxybutanoate + CO2 (R08648, EC 2.2.1.6). Catalysed by acetolactate synthase I/II/III large subunit: ilvG, ilvB1.
(7) (S)-2-Aceto-2-hydroxybutanoate <=> (R)-3-Hydroxy-3-methyl-2-oxopentanoate (R05069, EC 1.1.1.86). Catalysed by ketol-acid reductoisomerase: ilvC_1, ilvC_2.
(8) (R)-3-Hydroxy-3-methyl-2-oxopentanoate <=> (R)-2,3-Dihydroxy-3-methylpentanoate. (R)-2,3-Dihydroxy-3-methylpentanoate + NADP+ <=> (R)-3-Hydroxy-3-methyl-2-oxopentanoate + NADPH + H+ (R05068, EC 1.1.1.86). Catalysed by ketol-acid reductoisomerase: ilvC_1, ilvC_2.
(9) (R)-2,3-Dihydroxy-3-methylpentanoate <=> (S)-3-Methyl-2-oxopentanoic acid. (R)-2,3-Dihydroxy-3-methylpentanoate <=> (S)-3-Methyl-2-oxopentanoic acid + H2O (R05070, EC 4.2.1.9). Catalysed by dihydroxy-acid dehydratase: ilvD.
(10) (S)-3-Methyl-2-oxopentanoic acid <=> L-Isoleucine. L-Isoleucine + 2-Oxoglutarate <=> (S)-3-Methyl-2-oxopentanoic acid + L-Glutamate (R02199, EC 2.6.1.42). Catalysed by branched-chain amino acid aminotransferase: ilvE.

[Histidine biosynthesis, PRPP => histidine (module M00026, complete in this genome)]
(1) 5-Phospho-alpha-D-ribose 1-diphosphate <=> 1-(5-Phospho-D-ribosyl)-ATP. 1-(5-Phospho-D-ribosyl)-ATP + Diphosphate <=> ATP + 5-Phospho-alpha-D-ribose 1-diphosphate (R01071, EC 2.4.2.17). Catalysed by ATP phosphoribosyltransferase: hisG (KKHFBJBL_02319).
(2) 1-(5-Phospho-D-ribosyl)-ATP <=> Phosphoribosyl-AMP. 1-(5-Phospho-D-ribosyl)-ATP + H2O <=> Phosphoribosyl-AMP + Diphosphate (R04035, EC 3.6.1.31). Catalysed by phosphoribosyl-AMP cyclohydrolase / phosphoribosyl-ATP pyrophosphohydrolase: hisI (KKHFBJBL_02325).
(3) Phosphoribosyl-AMP <=> 5-(5-Phospho-D-ribosylaminoformimino)-1-(5-phosphoribosyl)-imidazole-4-carboxamide. Phosphoribosyl-AMP + H2O <=> 5-(5-Phospho-D-ribosylaminoformimino)-1-(5-phosphoribosyl)-imidazole-4-carboxamide (R04037, EC 3.5.4.19). Catalysed by phosphoribosyl-AMP cyclohydrolase / phosphoribosyl-ATP pyrophosphohydrolase: hisI.
(4) 5-(5-Phospho-D-ribosylaminoformimino)-1-(5-phosphoribosyl)-imidazole-4-carboxamide <=> N-(5'-Phospho-D-1'-ribulosylformimino)-5-amino-1-(5''-phospho-D-ribosyl)-4-imidazolecarboxamide (R04640, EC 5.3.1.16). Catalysed by phosphoribosylformimino-5-aminoimidazole carboxamide ribotide isomerase: hisA (KKHFBJBL_02323).
(5) N-(5'-Phospho-D-1'-ribulosylformimino)-5-amino-1-(5''-phospho-D-ribosyl)-4-imidazolecarboxamide <=> D-erythro-1-(Imidazol-4-yl)glycerol 3-phosphate. N-(5'-Phospho-D-1'-ribulosylformimino)-5-amino-1-(5''-phospho-D-ribosyl)-4-imidazolecarboxamide + L-Glutamine <=> D-erythro-1-(Imidazol-4-yl)glycerol 3-phosphate + 1-(5'-Phosphoribosyl)-5-amino-4-imidazolecarboxamide + L-Glutamate (R04558, EC 4.3.2.10). Catalysed by imidazole glycerol-phosphate synthase subunit HisF: hisF (KKHFBJBL_02324); imidazole glycerol-phosphate synthase subunit HisH: hisH (KKHFBJBL_02322).
(6) D-erythro-1-(Imidazol-4-yl)glycerol 3-phosphate <=> 3-(Imidazol-4-yl)-2-oxopropyl phosphate. D-erythro-1-(Imidazol-4-yl)glycerol 3-phosphate <=> 3-(Imidazol-4-yl)-2-oxopropyl phosphate + H2O (R03457, EC 4.2.1.19). Catalysed by imidazoleglycerol-phosphate dehydratase / histidinol-phosphatase: hisB (KKHFBJBL_02321).
(7) 3-(Imidazol-4-yl)-2-oxopropyl phosphate <=> L-Histidinol phosphate. L-Histidinol phosphate + 2-Oxoglutarate <=> 3-(Imidazol-4-yl)-2-oxopropyl phosphate + L-Glutamate (R03243, EC 2.6.1.9). Catalysed by histidinol-phosphate aminotransferase: hisC (KKHFBJBL_02554).
(8) L-Histidinol phosphate <=> L-Histidinol. L-Histidinol phosphate + H2O <=> L-Histidinol + Orthophosphate (R03013, EC 3.1.3.15). Catalysed by imidazoleglycerol-phosphate dehydratase / histidinol-phosphatase: hisB.
(9) L-Histidinol <=> L-Histidinal. L-Histidinol + NAD+ <=> L-Histidinal + NADH + H+ (R03012, EC 1.1.1.23). Catalysed by histidinol dehydrogenase: hisD (KKHFBJBL_02320).
(10) L-Histidinal <=> L-Histidine. L-Histidinal + H2O + NAD+ <=> L-Histidine + NADH + H+ (R01163, EC 1.1.1.23). Catalysed by histidinol dehydrogenase: hisD.

[C5 isoprenoid biosynthesis, non-mevalonate pathway (module M00096, complete in this genome)]
(1) D-Glyceraldehyde 3-phosphate + Pyruvate <=> 1-Deoxy-D-xylulose 5-phosphate. Pyruvate + D-Glyceraldehyde 3-phosphate <=> 1-Deoxy-D-xylulose 5-phosphate + CO2 (R05636, EC 2.2.1.7). Catalysed by 1-deoxy-D-xylulose-5-phosphate synthase: dxs_2 (KKHFBJBL_02012).
(2) 1-Deoxy-D-xylulose 5-phosphate <=> 2-C-Methyl-D-erythritol 4-phosphate. 2-C-Methyl-D-erythritol 4-phosphate + NADP+ <=> 1-Deoxy-D-xylulose 5-phosphate + NADPH + H+ (R05688, EC 1.1.1.267). Catalysed by 1-deoxy-D-xylulose-5-phosphate reductoisomerase: dxr (KKHFBJBL_01427).
(3) 2-C-Methyl-D-erythritol 4-phosphate <=> 4-(Cytidine 5'-diphospho)-2-C-methyl-D-erythritol. 2-C-Methyl-D-erythritol 4-phosphate + CTP <=> 4-(Cytidine 5'-diphospho)-2-C-methyl-D-erythritol + Diphosphate (R05633, EC 2.7.7.60). Catalysed by 2-C-methyl-D-erythritol 4-phosphate cytidylyltransferase / 2-C-methyl-D-erythritol 2,4-cyclodiphosphate synthase: ispDF (KKHFBJBL_01346).
(4) 4-(Cytidine 5'-diphospho)-2-C-methyl-D-erythritol <=> 2-Phospho-4-(cytidine 5'-diphospho)-2-C-methyl-D-erythritol. 4-(Cytidine 5'-diphospho)-2-C-methyl-D-erythritol + ATP <=> 2-Phospho-4-(cytidine 5'-diphospho)-2-C-methyl-D-erythritol + ADP (R05634, EC 2.7.1.148). Catalysed by 4-diphosphocytidyl-2-C-methyl-D-erythritol kinase: ispE (KKHFBJBL_00533).
(5) 2-Phospho-4-(cytidine 5'-diphospho)-2-C-methyl-D-erythritol <=> 2-C-Methyl-D-erythritol 2,4-cyclodiphosphate. 2-Phospho-4-(cytidine 5'-diphospho)-2-C-methyl-D-erythritol <=> 2-C-Methyl-D-erythritol 2,4-cyclodiphosphate + CMP (R05637, EC 4.6.1.12). Catalysed by 2-C-methyl-D-erythritol 4-phosphate cytidylyltransferase / 2-C-methyl-D-erythritol 2,4-cyclodiphosphate synthase: ispDF.
(6) 2-C-Methyl-D-erythritol 2,4-cyclodiphosphate <=> 1-Hydroxy-2-methyl-2-butenyl 4-diphosphate. 2-C-Methyl-D-erythritol 2,4-cyclodiphosphate + 2 Reduced ferredoxin <=> 1-Hydroxy-2-methyl-2-butenyl 4-diphosphate + H2O + 2 Oxidized ferredoxin (R08689, EC 1.17.7.1). Catalysed by (E)-4-hydroxy-3-methylbut-2-enyl-diphosphate synthase: ispG (KKHFBJBL_03006). Alternatively: 1-Hydroxy-2-methyl-2-butenyl 4-diphosphate + H2O + Oxidized flavodoxin <=> 2-C-Methyl-D-erythritol 2,4-cyclodiphosphate + Reduced flavodoxin (R10859, EC 1.17.7.3). Catalysed by (E)-4-hydroxy-3-methylbut-2-enyl-diphosphate synthase: ispG.
(7) 1-Hydroxy-2-methyl-2-butenyl 4-diphosphate <=> Isopentenyl diphosphate. 1-Hydroxy-2-methyl-2-butenyl 4-diphosphate + 2 Reduced ferredoxin + 2 H+ <=> Isopentenyl diphosphate + 2 Oxidized ferredoxin + H2O (R05884, EC 1.17.7.4). Catalysed by 4-hydroxy-3-methylbut-2-en-1-yl diphosphate reductase: ispH (KKHFBJBL_01975).
(8) Isopentenyl diphosphate <=> Dimethylallyl diphosphate (R01123, EC 5.3.3.2). Catalysed by isopentenyl-diphosphate Delta-isomerase: fni (KKHFBJBL_01852).

[Shikimate pathway, phosphoenolpyruvate + erythrose-4P => chorismate (module M00022, complete in this genome)]
(1) Phosphoenolpyruvate + D-Erythrose 4-phosphate <=> 2-Dehydro-3-deoxy-D-arabino-heptonate 7-phosphate. Phosphoenolpyruvate + D-Erythrose 4-phosphate + H2O <=> 2-Dehydro-3-deoxy-D-arabino-heptonate 7-phosphate + Orthophosphate (R01826, EC 2.5.1.54). Catalysed by 3-deoxy-7-phosphoheptulonate synthase: aroH (KKHFBJBL_01023).
(2) 2-Dehydro-3-deoxy-D-arabino-heptonate 7-phosphate <=> 3-Dehydroquinate. 2-Dehydro-3-deoxy-D-arabino-heptonate 7-phosphate <=> 3-Dehydroquinate + Orthophosphate (R03083, EC 4.2.3.4). Catalysed by 3-dehydroquinate synthase: aroB (KKHFBJBL_01585).
(3) 3-Dehydroquinate <=> 3-Dehydroshikimate. 3-Dehydroquinate <=> 3-Dehydroshikimate + H2O (R03084, EC 4.2.1.10). Catalysed by 3-dehydroquinate dehydratase II: aroQ (KKHFBJBL_01163).
(4) 3-Dehydroshikimate <=> Shikimate. Shikimate + NADP+ <=> 3-Dehydroshikimate + NADPH + H+ (R02413, EC 1.1.1.25). Catalysed by shikimate dehydrogenase: aroE (KKHFBJBL_02905).
(5) Shikimate <=> Shikimate 3-phosphate. ATP + Shikimate <=> ADP + Shikimate 3-phosphate (R02412, EC 2.7.1.71). Catalysed by shikimate kinase: aroK (KKHFBJBL_01586).
(6) Shikimate 3-phosphate <=> 5-O-(1-Carboxyvinyl)-3-phosphoshikimate. Phosphoenolpyruvate + Shikimate 3-phosphate <=> Orthophosphate + 5-O-(1-Carboxyvinyl)-3-phosphoshikimate (R03460, EC 2.5.1.19). Catalysed by 3-phosphoshikimate 1-carboxyvinyltransferase: aroA (KKHFBJBL_00128).
(7) 5-O-(1-Carboxyvinyl)-3-phosphoshikimate <=> Chorismate. 5-O-(1-Carboxyvinyl)-3-phosphoshikimate <=> Chorismate + Orthophosphate (R01714, EC 4.2.3.5). Catalysed by chorismate synthase: aroC (KKHFBJBL_01913).

[Threonine biosynthesis, aspartate => homoserine => threonine (module M00018, complete in this genome)]
(1) L-Aspartate <=> 4-Phospho-L-aspartate. ATP + L-Aspartate <=> ADP + 4-Phospho-L-aspartate (R00480, EC 2.7.2.4). Catalysed by aspartate kinase: lysC (KKHFBJBL_03010).
(2) 4-Phospho-L-aspartate <=> L-Aspartate 4-semialdehyde. L-Aspartate 4-semialdehyde + Orthophosphate + NADP+ <=> 4-Phospho-L-aspartate + NADPH + H+ (R02291, EC 1.2.1.11). Catalysed by aspartate-semialdehyde dehydrogenase: asd2 (KKHFBJBL_02995).
(3) L-Aspartate 4-semialdehyde <=> L-Homoserine. L-Homoserine + NAD+ <=> L-Aspartate 4-semialdehyde + NADH + H+ (R01773, EC 1.1.1.3). Catalysed by homoserine dehydrogenase: KKHFBJBL_00310. Alternatively: L-Homoserine + NADP+ <=> L-Aspartate 4-semialdehyde + NADPH + H+ (R01775, EC 1.1.1.3). Catalysed by homoserine dehydrogenase: KKHFBJBL_00310.
(4) L-Homoserine <=> O-Phospho-L-homoserine. ATP + L-Homoserine <=> ADP + O-Phospho-L-homoserine (R01771, EC 2.7.1.39). Catalysed by homoserine kinase type II: thrB (KKHFBJBL_00311).
(5) O-Phospho-L-homoserine <=> L-Threonine. O-Phospho-L-homoserine + H2O <=> L-Threonine + Orthophosphate (R01466, EC 4.2.3.1). Catalysed by threonine synthase: thrC (KKHFBJBL_00313).

[Glyoxylate cycle (module M00012, complete in this genome)]
(1) Acetyl-CoA + Oxaloacetate <=> Citrate. Reaction R00351.
(2) Citrate <=> cis-Aconitate. Citrate <=> cis-Aconitate + H2O (R01325, EC 4.2.1.3). Catalysed by aconitate hydratase A / 2-methylisocitrate dehydratase: acnA (KKHFBJBL_00018).
(3) cis-Aconitate <=> Isocitrate. Isocitrate <=> cis-Aconitate + H2O (R01900, EC 4.2.1.3). Catalysed by aconitate hydratase A / 2-methylisocitrate dehydratase: acnA.
(4) Isocitrate <=> Glyoxylate. Isocitrate <=> Succinate + Glyoxylate (R00479, EC 4.1.3.1). Catalysed by isocitrate/methylisocitrate lyase: icl (KKHFBJBL_01520).
(5) Acetyl-CoA + Glyoxylate <=> (S)-Malate. (S)-Malate + CoA <=> Acetyl-CoA + H2O + Glyoxylate (R00472, EC 2.3.3.9). Catalysed by malate synthase: glcB (KKHFBJBL_02257).
(6) (S)-Malate <=> Oxaloacetate. (S)-Malate + NAD+ <=> Oxaloacetate + NADH + H+ (R00342, EC 1.1.1.37). Catalysed by malate dehydrogenase: mdh (KKHFBJBL_02992).

[Tryptophan biosynthesis, chorismate => tryptophan (module M00023, complete in this genome)]
(1) Chorismate <=> Anthranilate. Chorismate + Ammonia <=> Anthranilate + Pyruvate + H2O (R00985, EC 4.1.3.27). Catalysed by anthranilate synthase component I: trpE (KKHFBJBL_01408); anthranilate synthase component II: trpG (KKHFBJBL_01410). Alternatively: Chorismate + L-Glutamine <=> Anthranilate + Pyruvate + L-Glutamate (R00986, EC 4.1.3.27). Catalysed by anthranilate synthase component I: trpE; anthranilate synthase component II: trpG.
(2) Anthranilate <=> N-(5-Phospho-D-ribosyl)anthranilate. Reaction R01073.
(3) N-(5-Phospho-D-ribosyl)anthranilate <=> 1-(2-Carboxyphenylamino)-1-deoxy-D-ribulose 5-phosphate (R03509, EC 5.3.1.24). Catalysed by phosphoribosylanthranilate isomerase: trpF (KKHFBJBL_02482).
(4) 1-(2-Carboxyphenylamino)-1-deoxy-D-ribulose 5-phosphate <=> Indoleglycerol phosphate. Reaction R03508.
(5) Indoleglycerol phosphate <=> L-Tryptophan. L-Serine + Indoleglycerol phosphate <=> L-Tryptophan + D-Glyceraldehyde 3-phosphate + H2O (R02722, EC 4.2.1.20). Catalysed by tryptophan synthase alpha chain: trpA (KKHFBJBL_02479).

[Pantothenate biosynthesis, valine/L-aspartate => pantothenate (module M00119, complete in this genome)]
(1) L-Valine <=> 3-Methyl-2-oxobutanoic acid. Reaction R01214 (ilvE), as in step 5 of module M00019.
(2) 3-Methyl-2-oxobutanoic acid <=> 2-Dehydropantoate. 5,10-Methylenetetrahydrofolate + 3-Methyl-2-oxobutanoic acid + H2O <=> Tetrahydrofolate + 2-Dehydropantoate (R01226, EC 2.1.2.11). Catalysed by 3-methyl-2-oxobutanoate hydroxymethyltransferase: panB (KKHFBJBL_01492).
(3) 2-Dehydropantoate <=> (R)-Pantoate. Reaction R02472.
(4) New starting compound: L-Aspartate <=> beta-Alanine. L-Aspartate <=> beta-Alanine + CO2 (R00489, EC 4.1.1.11). Catalysed by aspartate 1-decarboxylase: panD (KKHFBJBL_02011).
(5) (R)-Pantoate + beta-Alanine <=> Pantothenate. ATP + (R)-Pantoate + beta-Alanine <=> AMP + Diphosphate + Pantothenate (R02473, EC 6.3.2.1). Catalysed by pantoate--beta-alanine ligase: panC (KKHFBJBL_01027).

[Leucine biosynthesis, 2-oxoisovalerate => 2-oxoisocaproate (module M00432, complete in this genome)]
(1) 3-Methyl-2-oxobutanoic acid + Acetyl-CoA <=> alpha-Isopropylmalate. alpha-Isopropylmalate + CoA <=> Acetyl-CoA + 3-Methyl-2-oxobutanoic acid + H2O (R01213, EC 2.3.3.13). Catalysed by 2-isopropylmalate synthase: leuA (KKHFBJBL_02243).
(2) alpha-Isopropylmalate <=> (2R,3S)-3-Isopropylmalate. alpha-Isopropylmalate <=> 2-Isopropylmaleate + H2O (R03968, EC 4.2.1.33). Catalysed by 3-isopropylmalate/(R)-2-methylmalate dehydratase large subunit: leuC (KKHFBJBL_02242); 3-isopropylmalate/(R)-2-methylmalate dehydratase small subunit: leuD1 (KKHFBJBL_02241). Then: (2R,3S)-3-Isopropylmalate <=> 2-Isopropylmaleate + H2O (R04001, EC 4.2.1.33). Catalysed by 3-isopropylmalate/(R)-2-methylmalate dehydratase large subunit: leuC; 3-isopropylmalate/(R)-2-methylmalate dehydratase small subunit: leuD1.
(3) (2R,3S)-3-Isopropylmalate => 4-Methyl-2-oxopentanoate. (2R,3S)-3-Isopropylmalate + NAD+ <=> (2S)-2-Isopropyl-3-oxosuccinate + NADH + H+ (R04426, EC 1.1.1.85). Catalysed by 3-isopropylmalate dehydrogenase: leuB (KKHFBJBL_02240). Then: 4-Methyl-2-oxopentanoate + CO2 <=> (2S)-2-Isopropyl-3-oxosuccinate (R01652). Non-enzymatic.

[dTDP-L-Rha biosynthesis, Glc-1P => dTDP-L-Rha (module M00793, complete in this genome)]
(1) D-Glucose 1-phosphate <=> dTDP-glucose. dTTP + D-Glucose 1-phosphate <=> Diphosphate + dTDP-glucose (R02328, EC 2.7.7.24). Catalysed by glucose-1-phosphate thymidylyltransferase: rfbA (KKHFBJBL_02531).
(2) dTDP-glucose <=> dTDP-4-oxo-6-deoxy-D-glucose. dTDP-glucose <=> dTDP-4-oxo-6-deoxy-D-glucose + H2O (R06513, EC 4.2.1.46). Catalysed by dTDP-glucose 4,6-dehydratase: rffG (KKHFBJBL_02533).
(3) dTDP-4-oxo-6-deoxy-D-glucose <=> dTDP-4-dehydro-beta-L-rhamnose (R06514, EC 5.1.3.13). Catalysed by dTDP-4-dehydrorhamnose 3,5-epimerase: rfbC (KKHFBJBL_02534).
(4) dTDP-4-dehydro-beta-L-rhamnose <=> dTDP-L-rhamnose. dTDP-L-rhamnose + NADP+ <=> dTDP-4-dehydro-beta-L-rhamnose + NADPH + H+ (R02777, EC 1.1.1.133). Catalysed by dTDP-4-dehydrorhamnose reductase: rfbD_2 (KKHFBJBL_02532).

[Cysteine biosynthesis, serine => cysteine (module M00021, complete in this genome)]
(1) L-Serine <=> O-Acetyl-L-serine. L-Serine + Acetyl-CoA <=> O-Acetyl-L-serine + CoA (R00586, EC 2.3.1.30). Catalysed by serine O-acetyltransferase: cysE (KKHFBJBL_00909).
(2) O-Acetyl-L-serine + Hydrogen sulfide <=> L-Cysteine. O-Acetyl-L-serine + Hydrogen sulfide <=> L-Cysteine + Acetate (R00897, EC 2.5.1.47). Catalysed by cysteine synthase: cysK1 (KKHFBJBL_00455), cysK (KKHFBJBL_02187).

[Zeaxanthin biosynthesis, lycopene => beta-carotene => zeaxanthin (module M01045, complete in this genome)]
(1) Lycopene <=> gamma-Carotene (R05341, EC 5.5.1.19). Catalysed by lycopene beta-cyclase: crtY (KKHFBJBL_01857).
(2) gamma-Carotene <=> beta-Carotene (R03824, EC 5.5.1.19). Catalysed by lycopene beta-cyclase: crtY.
(3) beta-Carotene <=> beta-Cryptoxanthin. Reaction R07558.
(4) beta-Cryptoxanthin <=> Zeaxanthin. Reaction R07559.

[Lysine biosynthesis, DAP aminotransferase pathway, aspartate => lysine (module M00527, partly present)]
(1) L-Aspartate <=> 4-Phospho-L-aspartate. Reaction R00480 (lysC), as in step 1 of module M00018.
(2) 4-Phospho-L-aspartate <=> L-Aspartate 4-semialdehyde. Reaction R02291 (asd2), as in step 2 of module M00018.
(3) L-Aspartate 4-semialdehyde <=> (2S,4S)-4-Hydroxy-2,3,4,5-tetrahydrodipicolinate. L-Aspartate 4-semialdehyde + Pyruvate <=> (2S,4S)-4-Hydroxy-2,3,4,5-tetrahydrodipicolinate + H2O (R10147, EC 4.3.3.7). Catalysed by 4-hydroxy-tetrahydrodipicolinate synthase: dapA (KKHFBJBL_01445).
(4) (2S,4S)-4-Hydroxy-2,3,4,5-tetrahydrodipicolinate <=> 2,3,4,5-Tetrahydrodipicolinate. 2,3,4,5-Tetrahydrodipicolinate + NAD+ + H2O <=> (2S,4S)-4-Hydroxy-2,3,4,5-tetrahydrodipicolinate + NADH + H+ (R04198, EC 1.17.1.8). Catalysed by 4-hydroxy-tetrahydrodipicolinate reductase: dapB (KKHFBJBL_02858). Alternatively: 2,3,4,5-Tetrahydrodipicolinate + NADP+ + H2O <=> (2S,4S)-4-Hydroxy-2,3,4,5-tetrahydrodipicolinate + NADPH + H+ (R04199, EC 1.17.1.8). Catalysed by 4-hydroxy-tetrahydrodipicolinate reductase: dapB.
(5) 2,3,4,5-Tetrahydrodipicolinate <=> LL-2,6-Diaminoheptanedioate. Reaction R07613.
(6) LL-2,6-Diaminoheptanedioate <=> meso-2,6-Diaminoheptanedioate (R02735, EC 5.1.1.7). Catalysed by diaminopimelate epimerase: dapF (KKHFBJBL_02702).
(7) meso-2,6-Diaminoheptanedioate <=> L-Lysine. meso-2,6-Diaminoheptanedioate <=> L-Lysine + CO2 (R00451, EC 4.1.1.20). Catalysed by diaminopimelate decarboxylase: lysA (KKHFBJBL_02632).

[Riboflavin biosynthesis, plants and bacteria, GTP => riboflavin/FMN/FAD (module M00125, partly present)]
(1) GTP <=> 2,5-Diamino-6-(5-phospho-D-ribosylamino)pyrimidin-4(3H)-one. GTP + 4 H2O <=> Formate + 2,5-Diamino-6-(5-phospho-D-ribosylamino)pyrimidin-4(3H)-one + 2 Orthophosphate (R00425, EC 3.5.4.25). Catalysed by 3,4-dihydroxy 2-butanone 4-phosphate synthase / GTP cyclohydrolase II: ribBA (KKHFBJBL_01291).
(2) 2,5-Diamino-6-(5-phospho-D-ribosylamino)pyrimidin-4(3H)-one <=> 5-Amino-6-(5'-phosphoribosylamino)uracil. 2,5-Diamino-6-(5-phospho-D-ribosylamino)pyrimidin-4(3H)-one + H2O <=> 5-Amino-6-(5'-phosphoribosylamino)uracil + Ammonia (R03459, EC 3.5.4.26). Catalysed by diaminohydroxyphosphoribosylaminopyrimidine deaminase / 5-amino-6-(5-phosphoribosylamino)uracil reductase: ribD_1 (KKHFBJBL_01289), ribD_2 (KKHFBJBL_02950).
(3) 5-Amino-6-(5'-phosphoribosylamino)uracil <=> 5-Amino-6-(5'-phospho-D-ribitylamino)uracil. 5-Amino-6-(5'-phospho-D-ribitylamino)uracil + NADP+ <=> 5-Amino-6-(5'-phosphoribosylamino)uracil + NADPH + H+ (R03458, EC 1.1.1.193). Catalysed by diaminohydroxyphosphoribosylaminopyrimidine deaminase / 5-amino-6-(5-phosphoribosylamino)uracil reductase: ribD_1, ribD_2.
(4) 5-Amino-6-(5'-phospho-D-ribitylamino)uracil <=> 5-Amino-6-(1-D-ribitylamino)uracil. Reaction R07280.
(5) New starting compound: D-Ribulose 5-phosphate <=> L-3,4-Dihydroxybutan-2-one 4-phosphate. D-Ribulose 5-phosphate <=> L-3,4-Dihydroxybutan-2-one 4-phosphate + Formate (R07281, EC 4.1.99.12). Catalysed by 3,4-dihydroxy 2-butanone 4-phosphate synthase / GTP cyclohydrolase II: ribBA.
(6) 5-Amino-6-(1-D-ribitylamino)uracil + L-3,4-Dihydroxybutan-2-one 4-phosphate <=> 6,7-Dimethyl-8-(D-ribityl)lumazine. 5-Amino-6-(1-D-ribitylamino)uracil + L-3,4-Dihydroxybutan-2-one 4-phosphate <=> 6,7-Dimethyl-8-(D-ribityl)lumazine + 2 H2O + Orthophosphate (R04457, EC 2.5.1.78). Catalysed by 6,7-dimethyl-8-ribityllumazine synthase: ribH1 (KKHFBJBL_01292).
(7) 6,7-Dimethyl-8-(D-ribityl)lumazine <=> Riboflavin. 2 6,7-Dimethyl-8-(D-ribityl)lumazine <=> Riboflavin + 5-Amino-6-(1-D-ribitylamino)uracil (R00066, EC 2.5.1.9). Catalysed by riboflavin synthase: ribE (KKHFBJBL_01290).
(8) Riboflavin <=> FMN. Reaction R00549.
(9) FMN <=> FAD. Reaction R00161.

[Ubiquinone biosynthesis, prokaryotes, chorismate (+ polyprenyl-PP) => ubiquinol (module M00117, partly present)]
(1) Chorismate <=> 4-Hydroxybenzoate. Reaction R01302.
(2) 4-Hydroxybenzoate + all-trans-Polyprenyl diphosphate <=> 4-Hydroxy-3-polyprenylbenzoate. all-trans-Polyprenyl diphosphate + 4-Hydroxybenzoate <=> 4-Hydroxy-3-polyprenylbenzoate + Diphosphate (R05000, EC 2.5.1.39). Catalysed by 4-hydroxybenzoate polyprenyltransferase: ubiA (KKHFBJBL_02353).
(3) 4-Hydroxy-3-polyprenylbenzoate <=> 2-Polyprenylphenol. 2-Polyprenylphenol + CO2 <=> 4-Hydroxy-3-polyprenylbenzoate (R04985, EC 4.1.1.98). Catalysed by 4-hydroxy-3-polyprenylbenzoate decarboxylase: ubiD (KKHFBJBL_01535); flavin prenyltransferase: ubiX (KKHFBJBL_01104).
(4) 2-Polyprenylphenol <=> 2-Polyprenyl-6-hydroxyphenol. Reaction R08768.
(5) 2-Polyprenyl-6-hydroxyphenol <=> 2-Polyprenyl-6-methoxyphenol. 2-Polyprenyl-6-hydroxyphenol + S-Adenosyl-L-methionine <=> 2-Polyprenyl-6-methoxyphenol + S-Adenosyl-L-homocysteine (R08769, EC 2.1.1.222). Catalysed by 2-polyprenyl-6-hydroxyphenyl methylase / 3-demethylubiquinone-9 3-methyltransferase: ubiG (KKHFBJBL_03011).
(6) 2-Polyprenyl-6-methoxyphenol <=> 2-Methoxy-6-all-trans-polyprenyl-1,4-benzoquinol. 2-Polyprenyl-6-methoxyphenol + Oxygen <=> 2-Methoxy-6-all-trans-polyprenyl-1,4-benzoquinol + H2O (R12658, EC 1.14.13.-). Catalysed by 2-octaprenyl-6-methoxyphenol hydroxylase: ubiL (KKHFBJBL_02930).
(7) 2-Methoxy-6-all-trans-polyprenyl-1,4-benzoquinol <=> 5-Methoxy-2-methyl-3-(all-trans-polyprenyl)benzene-1,4-diol. S-Adenosyl-L-methionine + 2-Methoxy-6-all-trans-polyprenyl-1,4-benzoquinol <=> S-Adenosyl-L-homocysteine + 5-Methoxy-2-methyl-3-(all-trans-polyprenyl)benzene-1,4-diol (R09737, EC 2.1.1.201). Catalysed by demethylmenaquinone methyltransferase / 2-methoxy-6-polyprenyl-1,4-benzoquinol methylase: ubiE (KKHFBJBL_03139).
(8) 5-Methoxy-2-methyl-3-(all-trans-polyprenyl)benzene-1,4-diol <=> 3-Demethylubiquinol. Reaction R12067.
(9) 3-Demethylubiquinol <=> Ubiquinol. S-Adenosyl-L-methionine + 3-Demethylubiquinol <=> S-Adenosyl-L-homocysteine + Ubiquinol (R12657, EC 2.1.1.64). Catalysed by 2-polyprenyl-6-hydroxyphenyl methylase / 3-demethylubiquinone-9 3-methyltransferase: ubiG.

[Heme biosynthesis, plants and bacteria, glutamate => heme (module M00121, partly present)]
(1) L-Glutamate <=> L-Glutamyl-tRNA(Glu). tRNA(Glu) + L-Glutamate + ATP <=> L-Glutamyl-tRNA(Glu) + Diphosphate + AMP (R05578, EC 6.1.1.17). Catalysed by glutamyl-tRNA synthetase: gltX_2 (KKHFBJBL_01415), gltX1 (KKHFBJBL_01479).
(2) L-Glutamyl-tRNA(Glu) <=> (S)-4-Amino-5-oxopentanoate. Reaction R04109.
(3) (S)-4-Amino-5-oxopentanoate <=> 5-Aminolevulinate. Reaction R02272.
(4) 5-Aminolevulinate <=> Porphobilinogen. 2 5-Aminolevulinate <=> Porphobilinogen + 2 H2O (R00036, EC 4.2.1.24). Catalysed by porphobilinogen synthase: hemB (KKHFBJBL_01278).
(5) Porphobilinogen <=> Hydroxymethylbilane. 4 Porphobilinogen + H2O <=> Hydroxymethylbilane + 4 Ammonia (R00084, EC 2.5.1.61). Catalysed by hydroxymethylbilane synthase: hemC (KKHFBJBL_02822).
(6) Hydroxymethylbilane <=> Uroporphyrinogen III. Reaction R03165.
(7) Uroporphyrinogen III <=> Coproporphyrinogen III. Uroporphyrinogen III <=> Coproporphyrinogen III + 4 CO2 (R03197, EC 4.1.1.37). Catalysed by uroporphyrinogen decarboxylase: hemE (KKHFBJBL_02908).
(8) Coproporphyrinogen III <=> Protoporphyrinogen IX. Coproporphyrinogen III + Oxygen <=> Protoporphyrinogen IX + 2 CO2 + 2 H2O (R03220, EC 1.3.3.3). Catalysed by coproporphyrinogen III oxidase: hemF (KKHFBJBL_00586).
(9) Protoporphyrinogen IX => Protoporphyrin. Reaction R03222 or R09489 or R12605.
(10) Protoporphyrin <=> Heme. Protoporphyrin + Fe2+ <=> Heme + 2 H+ (R00310, EC 4.98.1.1). Catalysed by protoporphyrin/coproporphyrin ferrochelatase: hemH (KKHFBJBL_02909).

[Ornithine-ammonia cycle (module M00978, partly present)]
(1) Ammonia <=> L-Glutamine. ATP + L-Glutamate + Ammonia <=> ADP + Orthophosphate + L-Glutamine (R00253, EC 6.3.1.2). Catalysed by glutamine synthetase: glnA (KKHFBJBL_01267).
(2) L-Glutamine <=> Carbamoyl phosphate. 2 ATP + L-Glutamine + HCO3- + H2O <=> 2 ADP + Orthophosphate + L-Glutamate + Carbamoyl phosphate (R00575, EC 6.3.5.5). Catalysed by carbamoyl-phosphate synthase large subunit: carB_1 (KKHFBJBL_00271); carbamoyl-phosphate synthase small subunit: carA (KKHFBJBL_00278).
(3) Carbamoyl phosphate <=> L-Citrulline. Carbamoyl phosphate + L-Ornithine <=> Orthophosphate + L-Citrulline (R01398, EC 2.1.3.3). Catalysed by ornithine carbamoyltransferase: argF (KKHFBJBL_02569).
(4) L-Citrulline <=> N-(L-Arginino)succinate. ATP + L-Citrulline + L-Aspartate <=> AMP + Diphosphate + N-(L-Arginino)succinate (R01954, EC 6.3.4.5). Catalysed by argininosuccinate synthase: argG (KKHFBJBL_03063).
(5) N-(L-Arginino)succinate <=> L-Arginine. N-(L-Arginino)succinate <=> Fumarate + L-Arginine (R01086, EC 4.3.2.1). Catalysed by argininosuccinate lyase: argH (KKHFBJBL_02630).
(6) L-Arginine <=> CO2 + Ammonia. Reaction R13308.

[Further reactions]
- 3-Oxo-OPC8-CoA <=> OPC6-CoA. OPC6-CoA + Acetyl-CoA <=> CoA + 3-Oxo-OPC8-CoA (R07891, EC 2.3.1.16). Catalysed by acetyl-CoA acyltransferase: fadA_1 (KKHFBJBL_00101).
- 3-Oxo-OPC6-CoA <=> OPC4-CoA. OPC4-CoA + Acetyl-CoA <=> CoA + 3-Oxo-OPC6-CoA (R07895, EC 2.3.1.16). Catalysed by acetyl-CoA acyltransferase: fadA_1.
- 3-Oxo-OPC4-CoA <=> (+)-7-Isojasmonic acid CoA. (+)-7-Isojasmonic acid CoA + Acetyl-CoA <=> CoA + 3-Oxo-OPC4-CoA (R07899, EC 2.3.1.16). Catalysed by acetyl-CoA acyltransferase: fadA_1.
- 15-cis-Phytoene <=> all-trans-Phytofluene. 15-cis-Phytoene + Acceptor <=> all-trans-Phytofluene + Reduced acceptor (R09692, EC 1.3.99.28, 1.3.99.29, 1.3.99.31). Catalysed by phytoene desaturase: crtI (KKHFBJBL_01856).
- all-trans-Phytofluene <=> all-trans-zeta-Carotene. all-trans-Phytofluene + Acceptor <=> all-trans-zeta-Carotene + Reduced acceptor (R04787, EC 1.3.99.28, 1.3.99.29, 1.3.99.31). Catalysed by phytoene desaturase: crtI.
- all-trans-zeta-Carotene <=> all-trans-Neurosporene. all-trans-zeta-Carotene + Reduced acceptor + Oxygen <=> all-trans-Neurosporene + 2 H2O + Acceptor (R04798, EC 1.3.99.26, 1.3.99.28, 1.3.99.31). Catalysed by phytoene desaturase: crtI.
- all-trans-Neurosporene <=> Lycopene. all-trans-Neurosporene + Reduced acceptor + Oxygen <=> Lycopene + Acceptor + 2 H2O (R04800, EC 1.3.99.26, 1.3.99.31). Catalysed by phytoene desaturase: crtI.
- Acetyl-CoA <=> Acetoacetyl-CoA. 2 Acetyl-CoA <=> CoA + Acetoacetyl-CoA (R00238, EC 2.3.1.16, 2.3.1.9). Catalysed by acetyl-CoA C-acetyltransferase: KKHFBJBL_00382, fadA_3 (KKHFBJBL_00389), thlA (KKHFBJBL_01131); acetyl-CoA acyltransferase: fadA_1.
- trans-Anhydromevalonate 5-phosphate <=> Isopentenyl phosphate. trans-Anhydromevalonate 5-phosphate <=> Isopentenyl phosphate + CO2 (R12895, EC 4.1.1.126). Catalysed by flavin prenyltransferase: ubiX.
- 2-Phosphoglycolate <=> Glycolate. 2-Phosphoglycolate + H2O <=> Glycolate + Orthophosphate (R01334, EC 3.1.3.18). Catalysed by phosphoglycolate phosphatase: gph_1 (KKHFBJBL_01019), cbbZC (KKHFBJBL_01505).
- Glycine <=> L-Serine. 5,10-Methylenetetrahydrofolate + Glycine + H2O <=> Tetrahydrofolate + L-Serine (R00945, EC 2.1.2.1). Catalysed by glycine hydroxymethyltransferase: glyA2 (KKHFBJBL_01287).
- Glycine <=> Ammonia. Glycine + Tetrahydrofolate + NAD+ <=> 5,10-Methylenetetrahydrofolate + Ammonia + CO2 + NADH + H+ (R01221, EC 1.4.1.27). Catalysed by glycine cleavage system P protein (glycine dehydrogenase) subunit 1: gcvPA (KKHFBJBL_01967); dihydrolipoyl dehydrogenase: lpdV (KKHFBJBL_02625); glycine cleavage system T protein (aminomethyltransferase): gcvT (KKHFBJBL_01969); glycine cleavage system H protein: gcvH (KKHFBJBL_01968).
- Demethylmenaquinol <=> Menaquinol. Demethylmenaquinol + S-Adenosyl-L-methionine <=> Menaquinol + S-Adenosyl-L-homocysteine (R09736, EC 2.1.1.163). Catalysed by demethylmenaquinone methyltransferase / 2-methoxy-6-polyprenyl-1,4-benzoquinol methylase: ubiE.
- 3,4-Dihydroxy-L-phenylalanine <=> 4,5-seco-Dopa. 3,4-Dihydroxy-L-phenylalanine + Oxygen <=> 4,5-seco-Dopa (R08836, EC 1.13.11.-). Catalysed by 4,5-DOPA dioxygenase extradiol: ygiD (KKHFBJBL_01364).
- D-Mannose 6-phosphate <=> D-Mannose 1-phosphate (R01818, EC 5.4.2.8). Catalysed by phosphomannomutase / phosphoglucomutase: algC (KKHFBJBL_02947).
- Glycine <=> 5-Aminolevulinate. Succinyl-CoA + Glycine <=> 5-Aminolevulinate + CoA + CO2 (R00830, EC 2.3.1.37). Catalysed by 5-aminolevulinate synthase: hemA (KKHFBJBL_01284).
- Anthraniloyl-CoA <=> 2-Methylquinolin-4-ol. Anthraniloyl-CoA + 2 Malonyl-CoA <=> 2-Methylquinolin-4-ol + 3 CO2 + 3 CoA (R12049, EC 2.3.1.-). Catalysed by acyl carrier protein: acpP (KKHFBJBL_01827).
- Indoleglycerol phosphate <=> Indole. Indoleglycerol phosphate <=> Indole + D-Glyceraldehyde 3-phosphate (R02340, EC 4.2.1.20). Catalysed by tryptophan synthase alpha chain: trpA.
- L-Methionine <=> S-Adenosyl-L-methionine. Orthophosphate + Diphosphate + S-Adenosyl-L-methionine <=> ATP + L-Methionine + H2O (R00177, EC 2.5.1.6). Catalysed by S-adenosylmethionine synthetase: metK (KKHFBJBL_02853).
- delta-Carotene <=> alpha-Carotene (R06962, EC 5.5.1.19). Catalysed by lycopene beta-cyclase: crtY.
- Prephenate <=> Phenylpyruvate. Prephenate <=> Phenylpyruvate + H2O + CO2 (R01373, EC 4.2.1.51). Catalysed by prephenate dehydratase: pheA (KKHFBJBL_01024).
- Phenylpyruvate <=> L-Phenylalanine. L-Phenylalanine + 2-Oxoglutarate <=> Phenylpyruvate + L-Glutamate (R00694, EC 2.6.1.9). Catalysed by histidinol-phosphate aminotransferase: hisC.
- L-Arogenate <=> L-Phenylalanine. L-Arogenate <=> L-Phenylalanine + H2O + CO2 (R00691, EC 4.2.1.51). Catalysed by prephenate dehydratase: pheA.
- L-Glutamate + L-Cysteine => gamma-L-Glutamyl-L-cysteine. ATP + L-Glutamate + L-Cysteine <=> ADP + Orthophosphate + gamma-L-Glutamyl-L-cysteine (R00894, EC 6.3.2.2). Catalysed by glutamate---cysteine ligase: egtA (KKHFBJBL_02473).
- trans,trans-Farnesyl diphosphate <=> di-trans,poly-cis-Undecaprenyl diphosphate. trans,trans-Farnesyl diphosphate + 8 Isopentenyl diphosphate <=> di-trans,poly-cis-Undecaprenyl diphosphate + 8 Diphosphate (R06447, EC 2.5.1.31). Catalysed by undecaprenyl diphosphate synthase: uppS (KKHFBJBL_01429).
- trans,trans-Farnesyl diphosphate <=> all-trans-Octaprenyl diphosphate. trans,trans-Farnesyl diphosphate + 5 Isopentenyl diphosphate <=> all-trans-Octaprenyl diphosphate + 5 Diphosphate (R09248, EC 2.5.1.90). Catalysed by octaprenyl-diphosphate synthase: ispB (KKHFBJBL_01882).
